SRR9274667.asm1 (Gibbons-Lab/2021_microbiome_course_data): Other Amino Acid Metabolism
Organism: an organism or community that the file does not name
3 reactions and 2 genes.
The model file names no subsystems; reactions are grouped by the subsystem or pathway that their identifiers have in BiGG, VMH, KEGG or MetaCyc, so a group may be only a fragment of its pathway.

1. Amidase (AMID4), EC 3.5.1.4
   Acetamide + H2O → Acetate + Ammonium  (cytosol)
   Genes: k141_235_53

2. Choline dehydrogenase (CHOLD), EC 1.1.1.1
   Choline + NAD+ → Betaine aldehyde + H+ + NADH  (cytosol)
   Genes: k141_514_41

3. NH4OH dissociation (NH4OHDs)
   H+ + Ammonium hydroxide ⇌ H2O + Ammonium  (cytosol)

Genes: k141_235_53, k141_514_41